# Alanine, aspartate and glutamate metabolism - Helicobacter pylori F30
KEGG pathway hpf00250
Organism: Helicobacter pylori F30 (Prokaryotes > Bacteria > Campylobacterota > Helicobacter)
The steps and any description are KEGG's general ones. This genome's genes are matched to them by orthology.
Class: Metabolism > Amino acid metabolism

Reactions:
- L-Glutamate <=> Ammonia + 2-Oxoglutarate. L-Glutamate + NADP+ + H2O <=> 2-Oxoglutarate + Ammonia + NADPH + H+ (R00248, EC 1.4.1.4). Catalysed by glutamate dehydrogenase (NADP+): gdhA (HPF30_0313).
- L-Glutamate => L-Glutamine. ATP + L-Glutamate + Ammonia <=> ADP + Orthophosphate + L-Glutamine (R00253, EC 6.3.1.2). Catalysed by glutamine synthetase: glnA (HPF30_0812).
- L-Glutamine => Ammonia + L-Glutamate. L-Glutamine + H2O <=> L-Glutamate + Ammonia (R00256, EC 6.3.5.5). Catalysed by carbamoyl-phosphate synthase large subunit: carB (HPF30_0422); carbamoyl-phosphate synthase small subunit: carA (HPF30_0159).
- L-Glutamine => Carbamoyl phosphate. 2 ATP + L-Glutamine + HCO3- + H2O <=> 2 ADP + Orthophosphate + L-Glutamate + Carbamoyl phosphate (R00575, EC 6.3.5.5). Catalysed by carbamoyl-phosphate synthase large subunit: carB; carbamoyl-phosphate synthase small subunit: carA.
- L-Glutamine => D-Glucosamine 6-phosphate. L-Glutamine + D-Fructose 6-phosphate <=> L-Glutamate + D-Glucosamine 6-phosphate (R00768, EC 2.6.1.16). Catalysed by glutamine---fructose-6-phosphate transaminase (isomerizing): glmS (HPF30_1403).
- (S)-1-Pyrroline-5-carboxylate <=> L-Glutamate. (S)-1-Pyrroline-5-carboxylate + NAD+ + 2 H2O <=> L-Glutamate + NADH + H+ (R00707, EC 1.2.1.88). Catalysed by RHH-type transcriptional regulator, proline utilization regulon repressor / proline dehydrogenase / delta 1-pyrroline-5-carboxylate dehydrogenase: putA (HPF30_1245).
- (S)-1-Pyrroline-5-carboxylate <=> L-Glutamate. (S)-1-Pyrroline-5-carboxylate + NADP+ + 2 H2O <=> L-Glutamate + NADPH + H+ (R00708, EC 1.2.1.88). Catalysed by RHH-type transcriptional regulator, proline utilization regulon repressor / proline dehydrogenase / delta 1-pyrroline-5-carboxylate dehydrogenase: putA.
- Pyruvate => L-Alanine. L-Alanine + NAD+ + H2O <=> Pyruvate + Ammonia + NADH + H+ (R00396, EC 1.4.1.1). Catalysed by alanine dehydrogenase: ald (HPF30_1412).
- L-Aspartate <=> Oxaloacetate. L-Aspartate + 2-Oxoglutarate <=> Oxaloacetate + L-Glutamate (R00355, EC 2.6.1.1). Catalysed by aspartate aminotransferase: aspB (HPF30_0659).
- L-Asparagine => L-Aspartate. L-Asparagine + H2O <=> L-Aspartate + Ammonia (R00485, EC 3.5.1.1). Catalysed by L-asparaginase: ansB (HPF30_0614).
- L-Aspartate => Fumarate. L-Aspartate <=> Fumarate + Ammonia (R00490, EC 4.3.1.1). Catalysed by aspartate ammonia-lyase: aspA (HPF30_0679).
- L-Aspartate => N6-(1,2-Dicarboxyethyl)-AMP. GTP + IMP + L-Aspartate <=> GDP + Orthophosphate + N6-(1,2-Dicarboxyethyl)-AMP (R01135, EC 6.3.4.4). Catalysed by adenylosuccinate synthase: purA (HPF30_1041).
- N6-(1,2-Dicarboxyethyl)-AMP => Fumarate. N6-(1,2-Dicarboxyethyl)-AMP <=> Fumarate + AMP (R01083, EC 4.3.2.2). Catalysed by adenylosuccinate lyase: purB (HPF30_0276).
- L-Aspartate => N-Carbamoyl-L-aspartate. Carbamoyl phosphate + L-Aspartate <=> Orthophosphate + N-Carbamoyl-L-aspartate (R01397, EC 2.1.3.2). Catalysed by aspartate carbamoyltransferase catalytic subunit: pyrB (HPF30_0933).
